Path2Models BMID000000141361: Lipopolysaccharide biosynthesis
Organism: Escherichia fergusonii (strain ATCC 35469 / DSM 13698 / CDC 0568-73)
22 reactions and 31 genes.
The model assigns no subsystems; reactions are grouped by the KEGG pathway of their KEGG reaction, so a group may be only a fragment of its pathway. Arrows are two-way because the pipeline did not curate directions.

1. UDP-N-acetyl-D-glucosamine:lipopolysaccharide N-acetylglucosaminyltransferase (MNXR59306_i), EC 2.4.1.56
   UDP + a N-acetyl-D-glucosaminyl-lipopolysaccharide <=> 1-acyl-sn-glycero-3-phosphoserine + UDP-N-acetyl-alpha-D-glucosamine(2-)  (intracellular)
   Genes: EFER_3912

2. UDPglucose:lipopolysaccharide glucosyltransferase (MNXR59304_i), EC 2.4.1.-, 2.4.1.58
   UDP + D-glucosyllipopolysaccharide <=> 1-acyl-sn-glycero-3-phosphoserine + UDP-D-glucose(2-)  (intracellular)
   Genes: EFER_3915

3. (R)-3-Hydroxytetradecanoly-[acyl-carrier-protein]:UDP-N-acetyl-glucosamine 3-O-(3-hydroxytetradecanoyl)transferase (MNXR36064_i), EC 2.3.1.129
   UDP-3-O-[(3R)-3-hydroxytetradecanoyl]-N-acetyl-alpha-D-glucosamine + holo-[acyl-carrier protein] <=> (3R)-3-Hydroxytetradecanoyl-[acyl-carrier protein] + UDP-N-acetyl-alpha-D-glucosamine(2-)  (intracellular)
   Genes: EFER_0204

4. (3R)-3-hydroxymyristoyl-[acyl-carrier protein]:UDP-3-O-[(3R)-3-hydroxymyristoyl]-alpha-D-glucosamine N-acetyltransferase (MNXR36061_i), EC 2.3.1.191
   UDP-2,3-bis(3-hydroxytetradecanoyl)-D-glucosamine(2-) + holo-[acyl-carrier protein] <=> (3R)-3-Hydroxytetradecanoyl-[acyl-carrier protein] + UDP-3-O-[(3R)-3-hydroxytetradecanoyl]-D-glucosamine(1-)  (intracellular)
   Genes: EFER_0202

5. UDP-3-O-[(3R)-3-hydroxymyristoyl]-N-acetylglucosamine amidohydrolase (MNXR56025_i), EC 3.5.1.108
   H2O + UDP-3-O-[(3R)-3-hydroxytetradecanoyl]-N-acetyl-alpha-D-glucosamine <=> UDP-3-O-[(3R)-3-hydroxytetradecanoyl]-D-glucosamine(1-) + acetate  (intracellular)
   Genes: EFER_0118 or MetaCyc_GJJM_118_MONOMER

6. D-glycero-beta-D-manno-heptose-7-phosphate aldose-ketose-isomerase (MNXR4759_i), EC 5.3.1.28
   sedoheptulose 7-phosphate(2-) <=> D-glycero-beta-D-manno-heptose 7-phosphate  (intracellular)
   Genes: EFER_0248

7. ATP:D-glycero-beta-D-manno-heptose 7-phosphate 1-phosphotransferase (MNXR2785_i), EC 2.7.1.167
   H(+) + D-glycero-beta-D-manno-heptose 1,7-bisphosphate + ADP <=> D-glycero-beta-D-manno-heptose 7-phosphate + ATP  (intracellular)
   Genes: EFER_2996

8. D-glycero-beta-D-manno-heptose 1,7-bisphosphate 7-phosphohydrolase (MNXR2786_i), EC 3.1.3.82
   D-glycero-beta-D-manno-heptose 1,7-bisphosphate + H2O <=> D-glycero-beta-D-manno-heptose 1-phosphate + phosphate  (intracellular)
   Genes: EFER_0224 or MetaCyc_GJJM_223_MONOMER

9. ATP:D-glycero-beta-D-manno-heptose 1-phosphate adenylyltransferase (MNXR55602_i), EC 2.7.7.70
   H(+) + D-glycero-beta-D-manno-heptose 1-phosphate + ATP <=> diphosphate(3-) + ADP-D-glycero-D-manno-heptose(2-)  (intracellular)
   Genes: EFER_2996 or MetaCyc_GJJM_3007_MONOMER

10. ADP-D-glycero-D-manno-heptose 6-epimerase (MNXR55011_i), EC 5.1.3.20
   ADP-D-glycero-D-manno-heptose(2-) <=> ADP-L-glycero-beta-D-manno-heptose  (intracellular)
   Genes: EFER_3908 or MetaCyc_GJJM_3904_MONOMER

11. CTP:3-deoxy-D-manno-octulosonate cytidylyltransferase (MNXR3174_i), EC 2.7.7.38
   H(+) + diphosphate(3-) + CMP-3-deoxy-D-manno-octulosonate <=> CTP(3-) + 3-deoxy-D-manno-octulosonate  (intracellular)
   Genes: EFER_1062 or MetaCyc_GJJM_1054_MONOMER

12. 3-Deoxy-D-manno-octulosonate-8-phosphate 8-phosphohydrolase (MNXR3175_i), EC 3.1.3.45
   phosphate + 3-deoxy-D-manno-octulosonate <=> 8-phosphonato-3-deoxy-D-manno-oct-2-ulosonate(3-) + H2O  (intracellular)
   Genes: EFER_3175 or MetaCyc_GJJM_3193_MONOMER

13. phosphoenolpyruvate:D-arabinose-5-phosphate C-(1-carboxyvinyl)transferase (phosphate-hydrolysing, 2-carboxy-2-oxoethyl-forming) (MNXR3176_i), EC 2.5.1.55, 4.1.2.16
   D-arabinose 5-phosphate + H2O + phosphoenolpyruvate <=> 8-phosphonato-3-deoxy-D-manno-oct-2-ulosonate(3-) + phosphate  (intracellular)
   Genes: EFER_1746 or MetaCyc_GJJM_1215_MONOMER or MetaCyc_GJJM_1740_MONOMER

14. R05075 (MNXR26675_i), EC 2.3.1.-
   holo-[acyl-carrier protein] + Kdo2-lipid A(6-) <=> (KDO)2-(lauroyl)-lipid IVA + myristoyl-[acyl-carrier protein]  (intracellular)
   Genes: EFER_1217

15. R05146 (MNXR37169_i), EC 2.3.1.-
   (KDO)2-(lauroyl)-lipid IVA + holo-[acyl-carrier protein] <=> a dodecanoyl-[acp] + (KDO)2-lipid IVA  (intracellular)
   Genes: EFER_1874 or MetaCyc_GJJM_1866_MONOMER

16. CMP-3-deoxy-D-manno-oct-2-ulosonate:(KDO)-lipid IVA 3-deoxy-D-manno-oct-2-ulosonate transferase (MNXR3620_i), EC 2.4.99.13
   H(+) + CMP + (KDO)2-lipid IVA <=> (KDO)-lipid IVA + CMP-3-deoxy-D-manno-octulosonate  (intracellular)
   Genes: EFER_3924 or MetaCyc_GJJM_3920_MONOMER

17. CMP-3-deoxy-D-manno-oct-2-ulosonate:lipid IVA 3-deoxy-D-manno-oct-2-ulosonate transferase (MNXR3619_i), EC 2.4.99.12
   H(+) + (KDO)-lipid IVA + CMP <=> lipid IVA(4-) + CMP-3-deoxy-D-manno-octulosonate  (intracellular)
   Genes: EFER_3924 or MetaCyc_GJJM_3920_MONOMER

18. ATP:2,3,2',3'-tetrakis(3-hydroxytetradecanoyl)-D-glucosaminyl-beta-D-1,6-glucosaminyl-alpha-phosphate 4-O'-phosphotransferase (MNXR5010_i), EC 2.7.1.130
   H(+) + lipid IVA(4-) + ADP <=> lipid A disaccharide + ATP  (intracellular)
   Genes: EFER_1059 or MetaCyc_GJJM_1051_MONOMER

19. UDP-2,3-bis(3-hydroxytetradecanoyl)glucosamine:2,3-bis-(3-hydroxytetradecanoyl)-alpha-D-glucosaminyl-1-phosphate 2,3-bis(3-hydroxytetradecanoyl)-glucosaminyltransferase (MNXR55674_i), EC 2.4.1.182
   H(+) + lipid A disaccharide + UDP <=> UDP-2,3-bis(3-hydroxytetradecanoyl)-D-glucosamine(2-) + lipid X(2-)  (intracellular)
   Genes: EFER_0205 or MetaCyc_GJJM_204_MONOMER

20. UDP-2,3-bis[(3R)-3-hydroxymyristoyl]-alpha-D-glucosamine 2,3-bis[(3R)-3-hydroxymyristoyl]-beta-D-glucosaminyl 1-phosphate phosphohydrolase (MNXR5314_i), EC 3.6.1.54
   2 H(+) + lipid X(2-) + UMP(2-) <=> UDP-2,3-bis(3-hydroxytetradecanoyl)-D-glucosamine(2-) + H2O  (intracellular)
   Genes: EFER_0566 or MetaCyc_GJJM_562_MONOMER

21. D-glycero-alpha-D-manno-heptose 1,7-bisphosphate 7-phosphohydrolase (MNXR9056_i), EC 3.1.3.83
   H2O + D-glycero-alpha-D-manno-heptose 1,7-bisphosphate <=> D-glycero-alpha-D-manno-heptose 1-phosphate + phosphate  (intracellular)
   Genes: EFER_0224

22. D-glycero-alpha-D-manno-heptose 7-phosphate aldose-ketose-isomerase (MNXR19003_i), EC 5.3.1.28
   sedoheptulose 7-phosphate(2-) <=> D-glycero-alpha-D-manno-heptose 7-phosphate  (intracellular)
   Genes: EFER_0248